One subsystem of Path2Models BMID000000141797, a genome-scale metabolic model of Streptococcus uberis (strain ATCC BAA-854 / 0140J): 4 reactions and 8 genes.
The model assigns no subsystems; reactions are grouped by the KEGG pathway of their KEGG reaction, so a group may be only a fragment of its pathway. Arrows are two-way because the pipeline did not curate directions.

reaction | equation | compartment | EC | gene rule | PMID
dTDP-6-deoxy-L-talose:NADP+ 4-oxidoreductase | H(+) + dTDP-4-dehydro-6-deoxy-L-mannose(2-) + NADPH ⇌ NADP(+) + dTDP-6-deoxy-beta-L-mannose | intracellular | 1.1.1.133, 1.1.1.134 | SUB0694 or MetaCyc_GJ7D_737_MONOMER | -
dTDP-4-dehydro-6-deoxy-D-glucose 3,5-epimerase | dTDP-4-dehydro-6-deoxy-L-mannose(2-) ⇌ dTDP-4-dehydro-6-deoxy-alpha-D-glucose | intracellular | 5.1.3.13 | SUB1120 or MetaCyc_GJ7D_1158_MONOMER | -
dTDPglucose 4,6-hydro-lyase | H2O + dTDP-4-dehydro-6-deoxy-alpha-D-glucose ⇌ dTDP-alpha-D-glucose | intracellular | 4.2.1.46 | SUB1119 or MetaCyc_GJ7D_1157_MONOMER | -
dTTP:alpha-D-glucose-1-phosphate thymidylyltransferase | H(+) + diphosphate(3-) + dTDP-alpha-D-glucose ⇌ H(+) + dTTP(3-) + alpha-D-glucose 1-phosphate(2-) | intracellular | 2.7.7.24, 2.7.7.33 | SUB1121 or MetaCyc_GJ7D_1159_MONOMER | -

Subsystem: Polyketide sugar unit biosynthesis